One subsystem of AGORA2 Blautia nov ERR1022302, a genome-scale metabolic model of Blautia nov ERR1022302, version 2.01: 13 reactions.

1. Chorismate pyruvate lyase, EC 4.1.3.40
   chorismate => 4-hydroxybenzoate + Pyruvate  (cytosol)

2. Hydroxybenzoate octaprenyltransferase, EC 2.5.1.39
   4-hydroxybenzoate + all-trans-Octaprenyl diphosphate => 3-Octaprenyl-4-hydroxybenzoate + Diphosphate  (cytosol)

3. Octaprenyl-hydroxybenzoate decarboxylase, EC 4.1.1.-
   3-Octaprenyl-4-hydroxybenzoate + H+ => 2-Octaprenylphenol + CO2  (cytosol)

4. 2-Octaprenylphenol hydroxylase (anaerobic)
   2-Octaprenylphenol + 2 ATP + 3 H2O + NAD+ => 2-Octaprenyl-6-hydroxyphenol + 2 ADP + 3 H+ + NADH + 2 phosphate  (cytosol)

5. 2-octaprenyl-6-hydroxyphenol methylase, EC 2.1.1.222, 2.1.1.64
   2-Octaprenyl-6-hydroxyphenol + S-Adenosyl-L-methionine => 2-Octaprenyl-6-methoxyphenol + S-Adenosyl-L-homocysteine + H+  (cytosol)

6. 2-octaprenyl-6-methoxyphenol hydroxylase (anaerobic), EC 1.14.13.-
   2-Octaprenyl-6-methoxyphenol + 2 ATP + 3 H2O + NAD+ => 2-Octaprenyl-6-methoxy-1,4-benzoquinol + 2 ADP + 3 H+ + NADH + 2 phosphate  (cytosol)

7. 2-Octaprenyl-6-methoxy-benzoquinol methylase, EC 2.1.1.201
   2-Octaprenyl-6-methoxy-1,4-benzoquinol + S-Adenosyl-L-methionine => 2-Octaprenyl-3-methyl-6-methoxy- 1,4-benzoquinol + S-Adenosyl-L-homocysteine + H+  (cytosol)

8. 2-Octaprenyl-3-methyl-6-methoxy-1,4-benzoquinol hydroxylase (anaerobic), EC 1.14.13.-
   2-Octaprenyl-3-methyl-6-methoxy- 1,4-benzoquinol + 2 ATP + 3 H2O + NAD+ => 2-Octaprenyl-3-methyl-5-hydroxy-6-methoxy-1,4-benzoquinol + 2 ADP + 3 H+ + NADH + 2 phosphate  (cytosol)

9. 3-Dimethylubiquinonol 3-methyltransferase, EC 2.1.1.64
   2-Octaprenyl-3-methyl-5-hydroxy-6-methoxy-1,4-benzoquinol + S-Adenosyl-L-methionine => S-Adenosyl-L-homocysteine + H+ + Ubiquinol-8  (cytosol)

10. S-adenosylmethione:2-demthylmenaquinone methyltransferase (menaquinone 7), reversed, EC 2.1.1.163
   S-Adenosyl-L-homocysteine + H+ + Menaquinone 7 => 2-Demethylmenaquinone 7 + S-Adenosyl-L-methionine  (cytosol)

11. 1,4-dihydroxy-2-naphthoate polyprenyltransferase, EC 2.5.1.74
   2-Demethylmenaquinone 7 + CO2 + NADH + Diphosphate => 1,4-Dihydroxy-2-naphthoate + all-trans-Heptaprenyl diphosphate + NAD+  (cytosol)

12. 1,4-dihydroxy-2-naphthoate octaprenyltransferase, EC 2.5.1.74
   1,4-Dihydroxy-2-naphthoate + H+ + all-trans-Octaprenyl diphosphate => 2-Demethylmenaquinol 8 + CO2 + Diphosphate  (cytosol)

13. S-adenosylmethione:2-demthylmenaquinole methyltransferase (menaquinone 8), EC 2.1.1.163
   2-Demethylmenaquinol 8 + S-Adenosyl-L-methionine => S-Adenosyl-L-homocysteine + H+ + Menaquinol 8  (cytosol)

Subsystem: Ubiquinone and other terpenoid-quinone biosynthesis